blankName (saracardoso/Metabolic_Models): Drug metabolism (part 3 of 4)
Organism: Homo sapiens
572 reactions and 55 genes.

- 4-OH-midazolam-glucuronide [cytosol] -> 4-OH-midazolam-glucuronide [extracellular]. efflux of 4-OH-midazolam-glucuronide into hepatic vein, no gene assigned. PMID 18256203, 7199324. Closed in the default model.
- UDP-glucuronate + 4-OH-midazolam -> H+ + UDP + 4-OH-midazolam-glucuronide in the endoplasmic reticulum. glucuronidation of 4-OH-midazolam in enterocytes, encoded by UGT2B4 or UGT2B7 or UGT1A4. PMID 8689807, 3196361, 8185679, 18256203, 17998299. Closed in the default model.
- 4-OH-midazolam-glucuronide [endoplasmic reticulum] -> 4-OH-midazolam-glucuronide [cytosol]. 4HMDGLUCitr, no gene assigned. Closed in the default model.
- H+ + NADPH + O2 + Midazolam -> H2O + NADP+ + 4-OH-midazolam in the endoplasmic reticulum. oxidation of midazolam to 4-OH-midazolam in hepatocytes (EC 1.14.13.-, 1.14.14.1), encoded by CYP3A5 or CYP3A4. PMID 8689807, 3196361, 8185679, 18256203, 17635335.
- 4-OH-midazolam [endoplasmic reticulum] -> 4-OH-midazolam [cytosol]. 4OHMDZitr, no gene assigned. Closed in the default model.
- 4-OH-midazolam [cytosol] -> 4-OH-midazolam [extracellular]. efflux of 4-OH-midazolam into hepatic vein, no gene assigned. PMID 18256203, 7199324. Closed in the default model.
- H+ + NADPH + O2 + triol metabolite of pravastatin -> 2 H2O + NADP+ + 3-keto-5,6,-dihydroxy-pravastatin in the endoplasmic reticulum. oxidation of triol metabolite to 3-keto-5,6,-dihydroxy-pravastatin in hepatocytes (EC 1.14.13.-), encoded by CYP3A4. PMID 9929499, 1680649, 9804052, 11192474. Closed in the default model.
- 3-keto-5,6,-dihydroxy-pravastatin [endoplasmic reticulum] -> 3-keto-5,6,-dihydroxy-pravastatin [cytosol]. 56DHPVSitr, no gene assigned. Closed in the default model.
- ATP [cytosol] + H2O [cytosol] + 3-keto-5,6,-dihydroxy-pravastatin [cytosol] -> ADP [cytosol] + H+ [cytosol] + Pi [cytosol] + 3-keto-5,6,-dihydroxy-pravastatin [extracellular]. efflux of 3-keto-5,6,-dihydroxy-pravastatin into bile, encoded by ABCC2 or ABCB11 or ABCG2. PMID 16714062, 17177112. Closed in the default model.
- 3-keto-5,6,-dihydroxy-pravastatin [cytosol] -> 3-keto-5,6,-dihydroxy-pravastatin [extracellular]. exit of 3-keto-5,6,-dihydroxy-pravastatin into hepatic vein, no gene assigned. PMID 1680649, 11192473, 9804052, 16714062, 18563955. Closed in the default model.
- UDP-glucuronate + 5-hydroxy-fluvastatin -> H+ + UDP + 5-hydroxy-fluvastatin-glucuronide in the endoplasmic reticulum. glucuronidation of 5-hydroxy-fluvastatin, no gene assigned. PMID 8104114. Closed in the default model.
- H+ + NADPH + O2 + fluvastatin -> H2O + NADP+ + 5-hydroxy-fluvastatin in the endoplasmic reticulum. oxidation of fluvastatin to 5-hydroxy-fluvastatin in hepatocytes (EC 1.14.13.-, 1.14.14.1), encoded by CYP2D6 or CYP2C9 or CYP2C8 or CYP3A4. PMID 10064574, 11368292, 8104114, 9804052. Closed in the default model.
- UDP-glucuronate + 5-hydroxy-fluvastatin -> H+ + UDP + 6-hydroxy-fluvastatin-glucuronide in the endoplasmic reticulum. glucuronidation of 6-hydroxy-fluvastatin, no gene assigned. PMID 8104114. Closed in the default model.
- 5-hydroxy-fluvastatin [endoplasmic reticulum] -> 5-hydroxy-fluvastatin [cytosol]. 5OHFVSitr, no gene assigned. Closed in the default model.
- ATP [cytosol] + H2O [cytosol] + 5-hydroxy-fluvastatin [cytosol] -> ADP [cytosol] + H+ [cytosol] + Pi [cytosol] + 5-hydroxy-fluvastatin [extracellular]. efflux of 5-hydroxy-fluvastatin into bile for excretion into faeces, no gene assigned. Closed in the default model.
- ATP [cytosol] + H2O [cytosol] + 6-alpha-OH-gliclazide [cytosol] -> ADP [cytosol] + H+ [cytosol] + Pi [cytosol] + 6-alpha-OH-gliclazide [extracellular]. excretion of 6-alpha-OH-gliclazide into bile, no gene assigned. PMID 1794262. Closed in the default model.
- H+ + NADPH + O2 + Gliclazide -> H2O + NADP+ + 6-alpha-OH-gliclazide in the endoplasmic reticulum. oxidation of gliclazide to 6-alpha-OH-gliclazide in hepatocytes, no gene assigned. PMID 18204476, 1794262, 17517049, 8825191, 3984386. Closed in the default model.
- 6-alpha-OH-gliclazide [endoplasmic reticulum] -> 6-alpha-OH-gliclazide [cytosol]. 6AHGLZitr, no gene assigned. Closed in the default model.
- 6-alpha-OH-gliclazide [cytosol] -> 6-alpha-OH-gliclazide [extracellular]. excretion of 6-alpha-OH-gliclazide into hepatic vein, no gene assigned. PMID 8825191. Closed in the default model.
- ATP [cytosol] + H2O [cytosol] + 6-beta-OH-gliclazide [cytosol] -> ADP [cytosol] + H+ [cytosol] + Pi [cytosol] + 6-beta-OH-gliclazide [extracellular]. excretion of 6-beta-OH-gliclazide into bile, no gene assigned. PMID 1794262. Closed in the default model.
- ATP [cytosol] + H2O [cytosol] + 6-beta-OH-gliclazide-glucuronide [cytosol] -> ADP [cytosol] + H+ [cytosol] + Pi [cytosol] + 6-beta-OH-gliclazide-glucuronide [extracellular]. excretion of 6-beta-OH-gliclazide-glucuronide into bile, no gene assigned. PMID 1794262. Closed in the default model.
- UDP-glucuronate + 6-beta-OH-gliclazide -> H+ + UDP + 6-beta-OH-gliclazide-glucuronide in the endoplasmic reticulum. glucuronidation of 6-beta-OH-gliclazide-glucuronide in hepatocytes, no gene assigned. PMID 3984386. Closed in the default model.
- 6-beta-OH-gliclazide-glucuronide [endoplasmic reticulum] -> 6-beta-OH-gliclazide-glucuronide [cytosol]. 6BHGLZGLCitr, no gene assigned. Closed in the default model.
- 6-beta-OH-gliclazide-glucuronide [cytosol] -> 6-beta-OH-gliclazide-glucuronide [extracellular]. excretion of 6-beta-OH-gliclazide-glucuronide into hepatic vein, no gene assigned. PMID 8825191. Closed in the default model.
- H+ + NADPH + O2 + Gliclazide -> H2O + NADP+ + 6-beta-OH-gliclazide in the endoplasmic reticulum. oxidation of gliclazide to 6-beta-OH-gliclazide in hepatocytes (EC 1.14.13.-, 1.14.14.1), encoded by CYP2D6 or CYP2C9 or CYP2C8 or CYP2C19. PMID 18204476, 1794262, 17517049, 8825191, 3984386. Closed in the default model.
- 6-beta-OH-gliclazide [endoplasmic reticulum] -> 6-beta-OH-gliclazide [cytosol]. 6BHGLZitr, no gene assigned. Closed in the default model.
- 6-beta-OH-gliclazide [cytosol] -> 6-beta-OH-gliclazide [extracellular]. excretion of 6-beta-OH-gliclazide into hepatic vein, no gene assigned. PMID 8825191. Closed in the default model.
- NADPH + 2 O2 + 6'-exomethylene-simvastatin-lactone form -> H2O2 + NADP+ + 6'-beta-carboxy-simvastatin-lactone form in the endoplasmic reticulum. oxidation of 6-exomethylene simvastatin to 6-beta-hydroxy carboxy simvastatin lactone form (EC 1.14.13.-, 1.14.14.1), encoded by CYP2D6 or CYP3A5 or CYP2C8 or CYP3A4. PMID 9321523, 9804052, 1976071, 1971563, 15998357, 9217719, 16388406. Closed in the default model.
- ATP [cytosol] + H2O [cytosol] + 6-epipravastatin [cytosol] -> ADP [cytosol] + H+ [cytosol] + Pi [cytosol] + 6-epipravastatin [extracellular]. efflux of 6-epipravastatin into bile, encoded by ABCC2 or ABCB11 or ABCG2. PMID 16714062, 17177112. Closed in the default model.
- HCO3- [cytosol] + 6-epipravastatin [extracellular] -> HCO3- [extracellular] + 6-epipravastatin [cytosol]. uptake of 6-epi-pravastatin by hepatocytes, encoded by SLCO1B1 or SLCO2B1. PMID 17177112. Closed in the default model.
- 6-epipravastatin [cytosol] -> 6-epipravastatin [extracellular]. 6-epi-pravastatin exit into portal blood, no gene assigned. PMID 11192473. Closed in the default model.
- pravastatin -> 6-epipravastatin in the cytosol. isomerization of pravastatin to 6-epi-pravastatin in hepatocytes, no gene assigned. PMID 9929499, 1680649, 11192473, 9804052. Closed in the default model.
- H+ + H2O + NADPH + O2 + 6'-exomethylene-simvastatin-lactone form -> H2O2 + NADP+ + 6'-beta-hydroxy-methyl-simvastatin-lactone form in the endoplasmic reticulum. oxidation of 6-exomethylene simvastatin to 6-beta-hydroxy methyl simvastatin (EC 1.14.13.-, 1.14.14.1), encoded by CYP2D6 or CYP3A5 or CYP2C8 or CYP3A4. PMID 9321523, 9804052, 1976071, 1971563, 15998357, 9217719, 16388406. Closed in the default model.
- H2O + 6'-beta-hydroxy simvastatin lactone -> H+ + 6'-beta-hydroxy simvastatin acid in the cytosol. conversion of 6-beta-hydroxy simvastatin lactone to acid form (EC 3.1.1.2), encoded by PON3. PMID 1976071, 9321523. Closed in the default model.
- ATP [cytosol] + H2O [cytosol] + 6'-beta-hydroxy simvastatin acid [cytosol] -> ADP [cytosol] + H+ [cytosol] + Pi [cytosol] + 6'-beta-hydroxy simvastatin acid [extracellular]. efflux of 6-beta-hydroxy simvastatin acid into bile, no gene assigned. Closed in the default model.
- H+ + NADPH + O2 + simvastatin lactone form -> H2O + NADP+ + 6'-beta-hydroxy simvastatin lactone in the endoplasmic reticulum. oxidation of simvastatin to 6-beta-hydroxy simvastatin (EC 1.14.13.-, 1.14.14.1), encoded by CYP2D6 or CYP3A5 or CYP2C8 or CYP3A4. PMID 9321523, 9804052, 1976071, 1971563, 15998357, 9217719, 16388406. Closed in the default model.
- 6'-beta-hydroxy simvastatin lactone [endoplasmic reticulum] -> 6'-beta-hydroxy simvastatin lactone [cytosol]. 6HSMVitr, no gene assigned. Closed in the default model.
- H+ + NADPH + O2 + simvastatin lactone form -> 2 H2O + NADP+ + 6'-exomethylene-simvastatin-lactone form in the endoplasmic reticulum. oxidation of simvastatin to 6-exomethylene lactone form (EC 1.14.13.-, 1.14.14.1), encoded by CYP2D6 or CYP3A5 or CYP2C8 or CYP3A4. PMID 9321523, 9804052, 1976071, 1971563, 15998357, 9217719, 16388406. Closed in the default model.
- H+ + NADPH + O2 + fluvastatin -> H2O + NADP+ + 6-hydroxy-fluvastatin in the endoplasmic reticulum. oxidation of fluvastatin to 6-hydroxy-fluvastatin in hepatocytes (EC 1.14.13.-), encoded by CYP2C9. PMID 10064574, 11368292, 8104114, 9804052. Closed in the default model.
- ATP [cytosol] + H2O [cytosol] + 7-alpha-OH-gliclazide [cytosol] -> ADP [cytosol] + H+ [cytosol] + Pi [cytosol] + 7-alpha-OH-gliclazide [extracellular]. excretion of 7-alpha-OH-gliclazide into bile, no gene assigned. PMID 1794262. Closed in the default model.
- H+ + NADPH + O2 + Gliclazide -> H2O + NADP+ + 7-alpha-OH-gliclazide in the endoplasmic reticulum. oxidation of gliclazide to 7-alpha-OH-gliclazide in hepatocytes, no gene assigned. PMID 18204476, 1794262, 17517049, 8825191, 3984386. Closed in the default model.
- 7-alpha-OH-gliclazide [endoplasmic reticulum] -> 7-alpha-OH-gliclazide [cytosol]. 7AHGLZitr, no gene assigned. Closed in the default model.
- 7-alpha-OH-gliclazide [cytosol] -> 7-alpha-OH-gliclazide [extracellular]. excretion of 7-alpha-OH-gliclazide into hepatic vein, no gene assigned. PMID 8825191. Closed in the default model.
- ATP [cytosol] + H2O [cytosol] + 7-beta-OH-gliclazide [cytosol] -> ADP [cytosol] + H+ [cytosol] + Pi [cytosol] + 7-beta-OH-gliclazide [extracellular]. excretion of 7-beta-OH-gliclazide into bile, no gene assigned. PMID 1794262. Closed in the default model.
- ATP [cytosol] + H2O [cytosol] + 7-beta-OH-gliclazide-glucuronide [cytosol] -> ADP [cytosol] + H+ [cytosol] + Pi [cytosol] + 7-beta-OH-gliclazide-glucuronide [extracellular]. excretion of 7-beta-OH-gliclazide-glucuronide into bile, no gene assigned. PMID 1794262. Closed in the default model.
- UDP-glucuronate + 7-beta-OH-gliclazide -> H+ + UDP + 7-beta-OH-gliclazide-glucuronide in the endoplasmic reticulum. glucuronidation of 7-beta-OH-gliclazide-glucuronide in hepatocytes, no gene assigned. PMID 3984386. Closed in the default model.
- 7-beta-OH-gliclazide-glucuronide [endoplasmic reticulum] -> 7-beta-OH-gliclazide-glucuronide [cytosol]. 7BHGLZGLCitr, no gene assigned. Closed in the default model.
- 7-beta-OH-gliclazide-glucuronide [cytosol] -> 7-beta-OH-gliclazide-glucuronide [extracellular]. excretion of 7-beta-OH-gliclazide-glucuronide into hepatic vein, no gene assigned. PMID 8825191. Closed in the default model.
- H+ + NADPH + O2 + Gliclazide -> H2O + NADP+ + 7-beta-OH-gliclazide in the endoplasmic reticulum. oxidation of gliclazide to 7-beta-OH-gliclazide in hepatocytes (EC 1.14.13.-, 1.14.14.1), encoded by CYP2C9 or CYP2C8 or CYP2C19. PMID 18204476, 1794262, 17517049, 8825191, 3984386. Closed in the default model.
- 7-beta-OH-gliclazide [endoplasmic reticulum] -> 7-beta-OH-gliclazide [cytosol]. 7BHGLZitr, no gene assigned. Closed in the default model.
- 7-beta-OH-gliclazide [cytosol] -> 7-beta-OH-gliclazide [extracellular]. excretion of 7-beta-OH-gliclazide into hepatic vein, no gene assigned. PMID 8825191. Closed in the default model.
- ATP [cytosol] + H2O [cytosol] + acetaminophen/paracetamol [cytosol] -> ADP [cytosol] + H+ [cytosol] + Pi [cytosol] + acetaminophen/paracetamol [extracellular]. efflux of acetaminophen by P-gp from the enterocytes into lumen (EC 3.6.3.44), encoded by ABCB1. PMID 16930294, 20955690. Closed in the default model.
- acetaminophen/paracetamol [extracellular] -> acetaminophen/paracetamol [cytosol]. uptake of acetaminophen by enterocytes, no gene assigned. PMID 8165189, 34689. Closed in the default model.
- acetaminophen/paracetamol [cytosol] -> acetaminophen/paracetamol [endoplasmic reticulum]. ACMPitr, no gene assigned. Closed in the default model.
- UDP-glucuronate + acetaminophen/paracetamol -> H+ + UDP + Acetaminophen glucuronide in the endoplasmic reticulum. glucuronidation of acetaminophen in hepatocytes (EC 2.4.1.17), encoded by UGT1A6 or UGT1A9 or UGT1A1. PMID 11714888, 11215692. Closed in the default model.
- Acetaminophen glucuronide [endoplasmic reticulum] -> Acetaminophen glucuronide [cytosol]. ACMPGLUitr, no gene assigned. Closed in the default model.
- ATP [cytosol] + H2O [cytosol] + Acetaminophen glucuronide [cytosol] -> ADP [cytosol] + H+ [cytosol] + Pi [cytosol] + Acetaminophen glucuronide [extracellular]. efflux of acetaminophen-glucuronide-conjugate from enterocytes into portal blood, encoded by ABCC3.
- ATP [cytosol] + H2O [cytosol] + Acetaminophen glucuronide [extracellular] -> ADP [cytosol] + H+ [cytosol] + Pi [cytosol] + Acetaminophen glucuronide [cytosol]. uptake of acetaminophen-glucuronide-conjugate by the hepatocytes, encoded by ABCC3.
- H+ + NADPH + O2 + acetaminophen/paracetamol -> 2 H2O + NADP+ + NAPQI in the endoplasmic reticulum. NAPQIhr, no gene assigned. Closed in the default model.
- 5 H+ + 6 NADPH + O2 + SAM + NAPQI + PAPS -> 5 H2O + 6 NADP+ + SAH + thiomethyl-conjugate-acetaminophen + PAP in the endoplasmic reticulum. TMACMPhr, no gene assigned. Closed in the default model.
- PAP [endoplasmic reticulum] -> PAP [cytosol]. PAPitr, no gene assigned. Closed in the default model.
- UDP-glucuronate + thiomethyl-conjugate-acetaminophen -> H+ + UDP + glucuronide-thiomethyl-acetaminophen conjugate in the endoplasmic reticulum. glucuronidation of thiomethyl-acetaminophen conjugate in hepatocytes, no gene assigned. PMID 1026559. Closed in the default model.
- H+ + NADPH + O2 + thiomethyl-conjugate-acetaminophen -> H2O + NADP+ + thiomethyl-sulphoxide-conjugate-acetaminophen in the endoplasmic reticulum. formation of thiomethyl-sulphoxide-conjugate of acetaminophen in hepatocytes, no gene assigned. PMID 11215692. Closed in the default model.
- UDP-glucuronate + thiomethyl-sulphoxide-conjugate-acetaminophen -> H+ + UDP + thiomethyl-sulphoxide-acetaminophen-glucuronide in the endoplasmic reticulum. glucuronidation of thiomethyl-sulphoxide-conjugate of acetaminophen in hepatocytes, no gene assigned. PMID 1026559. Closed in the default model.
- thiomethyl-sulphoxide-conjugate-acetaminophen [endoplasmic reticulum] -> thiomethyl-sulphoxide-conjugate-acetaminophen [cytosol]. THSACMPitr, no gene assigned. Closed in the default model.
- thiomethyl-conjugate-acetaminophen [endoplasmic reticulum] -> thiomethyl-conjugate-acetaminophen [cytosol]. TMACMPitr, no gene assigned. Closed in the default model.
- ATP [cytosol] + H2O [cytosol] + acetaminophen/paracetamol [extracellular] -> ADP [cytosol] + H+ [cytosol] + Pi [cytosol] + acetaminophen/paracetamol [cytosol]. uptake of acetaminophen by the hepatocytes, encoded by ABCC3.
- acetaminophen-glutathione-conjugate [extracellular] -> acetaminophen-glutathione-conjugate [cytosol]. uptake of acetaminophen-glutathione-conjugate into the enterocytes, no gene assigned. PMID 533560. Closed in the default model.
- ATP [cytosol] + H2O [cytosol] + acetaminophen-glutathione-conjugate [cytosol] -> ADP [cytosol] + H+ [cytosol] + Pi [cytosol] + acetaminophen-glutathione-conjugate [extracellular]. efflux of acetaminophen-glutathione-conjugate from enterocytes into portal blood, encoded by ABCC3.
- ATP [cytosol] + H2O [cytosol] + acetaminophen-glutathione-conjugate [extracellular] -> ADP [cytosol] + H+ [cytosol] + Pi [cytosol] + acetaminophen-glutathione-conjugate [cytosol]. uptake of acetaminophen-glutathione-conjugate by the hepatocytes, encoded by ABCC3.
- acetaminophen-glutathione-conjugate [cytosol] -> acetaminophen-glutathione-conjugate [endoplasmic reticulum]. ACMPGLUTitr, no gene assigned. Closed in the default model.
- acetaminophen-glutathione-conjugate -> glutamate + cysteine-conjugate-acetaminophen + glycine in the endoplasmic reticulum. ACMPGLUTTRsc, no gene assigned. Closed in the default model.
- glycine [endoplasmic reticulum] -> glycine [cytosol]. GLYitr, no gene assigned. Closed in the default model.
- cysteine-conjugate-acetaminophen [endoplasmic reticulum] -> cysteine-conjugate-acetaminophen [cytosol]. CYSACMPitr, no gene assigned. Closed in the default model.
- acetyl-CoA + cysteine-conjugate-acetaminophen -> CoA + H+ + acetaminophen-mercapturate-conjugate/N-acetyl-cysteine-acetaminophen in the cytosol. acetylation of cysteine-conjugate-acetaminophen in hepatocytes, no gene assigned. PMID 11215692. Closed in the default model.
- ATP [cytosol] + H2O [cytosol] + acetaminophen-mercapturate-conjugate/N-acetyl-cysteine-acetaminophen [cytosol] -> ADP [cytosol] + H+ [cytosol] + Pi [cytosol] + acetaminophen-mercapturate-conjugate/N-acetyl-cysteine-acetaminophen [extracellular]. efflux of acetaminophen-mercapturate-conjugate from enterocytes into portal blood, encoded by ABCC3.
- ATP [cytosol] + H2O [cytosol] + acetaminophen-mercapturate-conjugate/N-acetyl-cysteine-acetaminophen [extracellular] -> ADP [cytosol] + H+ [cytosol] + Pi [cytosol] + acetaminophen-mercapturate-conjugate/N-acetyl-cysteine-acetaminophen [cytosol]. uptake of acetaminophen-mercapturate-conjugate by the hepatocytes, encoded by ABCC3.
- ATP [cytosol] + H2O [cytosol] + cysteine-conjugate-acetaminophen [cytosol] -> ADP [cytosol] + H+ [cytosol] + Pi [cytosol] + cysteine-conjugate-acetaminophen [extracellular]. efflux of cysteine-conjugate-acetaminophen into hepatic vein, no gene assigned. PMID 1026559, 11215692. Closed in the default model.
- H+ + NADPH + O2 + AM1 (cyclosporine) -> H2O + NADP+ + AM19 (cyclosporine) in the endoplasmic reticulum. alternative pathway for formation of AM19 from AM1 in hepatocytes (EC 1.14.13.-, 1.14.14.1), encoded by CYP3A5 or CYP3A4. PMID 8595701.
- AM19 (cyclosporine) [endoplasmic reticulum] <-> AM19 (cyclosporine) [cytosol]. AM19CSitr, no gene assigned.
- ATP [cytosol] + H2O [cytosol] + AM19 (cyclosporine) [cytosol] -> ADP [cytosol] + H+ [cytosol] + Pi [cytosol] + AM19 (cyclosporine) [extracellular]. efflux of AM19-cyclosporine into bile, no gene assigned. PMID 8361996, 8595701, 3276417, 1788988. Closed in the default model.
- AM19 (cyclosporine) [cytosol] <-> AM19 (cyclosporine) [extracellular]. efflux of AM19-cyclosporine into hepatic vein, no gene assigned. PMID 8361996, 8595701, 3276417, 1788988.
- H+ + NADPH + O2 + AM9 (cyclosporine) -> H2O + NADP+ + AM19 (cyclosporine) in the endoplasmic reticulum. oxidation of AM9 to AM19 (cyclosporine) in hepatocytes, no gene assigned. PMID 8361996, 2568911, 10503812. Closed in the default model.
- H+ + SAH + AM1A (cyclosporine) -> SAM + AM1A4N (cyclosporine) in the cytosol. demethylation of AM1A to AM1A4N in hepatocytes, no gene assigned. PMID 8361996, 2568911, 10503812. Closed in the default model.
- ATP [cytosol] + H2O [cytosol] + AM1A4N (cyclosporine) [cytosol] -> ADP [cytosol] + H+ [cytosol] + Pi [cytosol] + AM1A4N (cyclosporine) [extracellular]. efflux of AM1A4N-cyclosporine into bile, no gene assigned. PMID 1788988, 8361996, 8595701, 3276417. Closed in the default model.
- O2 + AM1c (cyclosporine) -> H+ + H2O + AM1Ac (cyclosporine) in the endoplasmic reticulum. oxidation of AM1c to AM1Ac in hepatocytes (alternative mechanism), no gene assigned. PMID 8595701, 8361996. Closed in the default model.
- NADPH + O2 + AM1AL (cyclosporine) -> H2O + NADP+ + AM1A (cyclosporine) in the endoplasmic reticulum. formation of AM1A-cyclosporine in hepatocytes, no gene assigned. PMID 8361996, 2568911, 10503812. Closed in the default model.
- AM1A (cyclosporine) [endoplasmic reticulum] -> AM1A (cyclosporine) [cytosol]. AM1ACSitr, no gene assigned. Closed in the default model.
- ATP [cytosol] + H2O [cytosol] + AM1A (cyclosporine) [cytosol] -> ADP [cytosol] + H+ [cytosol] + Pi [cytosol] + AM1A (cyclosporine) [extracellular]. efflux of AM1A-cyclosporine into bile, no gene assigned. PMID 8361996, 8595701, 3276417, 1788988. Closed in the default model.
- AM1A (cyclosporine) [cytosol] -> AM1A (cyclosporine) [extracellular]. efflux of AM1A (cyclosporine) into portal blood, no gene assigned. PMID 8849485, 1389941, 8361996, 8595701. Closed in the default model.
- NADP+ + AM1 (cyclosporine) -> H+ + NADPH + AM1AL (cyclosporine) in the cytosol. formation of AM1AL-cyclosporine in hepatocytes, no gene assigned. PMID 8361996, 2568911, 10503812. Closed in the default model.
- ATP [cytosol] + H2O [cytosol] + AM1AL (cyclosporine) [cytosol] -> ADP [cytosol] + H+ [cytosol] + Pi [cytosol] + AM1AL (cyclosporine) [extracellular]. efflux of AM1AL-cyclosporine into bile, no gene assigned. PMID 1788988, 8361996, 8595701, 3276417. Closed in the default model.
- AM1AL (cyclosporine) [cytosol] -> AM1AL (cyclosporine) [extracellular]. efflux of AM1AL (cyclosporine) into portal blood, no gene assigned. PMID 8849485, 1389941, 8361996, 8595701. Closed in the default model.
- AM1AL (cyclosporine) [cytosol] -> AM1AL (cyclosporine) [endoplasmic reticulum]. AM1ALCSitr, no gene assigned. Closed in the default model.
- H+ + SAH + AM1c9 (cyclosporine) -> SAM + AM1c4N9 (cyclosporine) in the cytosol. demethylation of AM1c9 to AM1c4N9 in hepatocytes (alternative mechanism), no gene assigned. PMID 8595701, 8361996. Closed in the default model.
- ATP [cytosol] + H2O [cytosol] + AM1c4N9 (cyclosporine) [cytosol] -> ADP [cytosol] + H+ [cytosol] + Pi [cytosol] + AM1c4N9 (cyclosporine) [extracellular]. efflux of AM1c4N9-cyclosporine into bile, no gene assigned. PMID 1788988, 8361996, 8595701, 3276417. Closed in the default model.
- H+ + NADPH + O2 + AM1c (cyclosporine) -> H2O + NADP+ + AM1c9 (cyclosporine) in the endoplasmic reticulum. oxidation of AM1c to AM1c9 in hepatocytes (alternative mechanism), no gene assigned. PMID 8595701, 8361996. Closed in the default model.
- AM1c9 (cyclosporine) [endoplasmic reticulum] -> AM1c9 (cyclosporine) [cytosol]. AM1C9CSitr, no gene assigned. Closed in the default model.
- ATP [cytosol] + H2O [cytosol] + AM1c9 (cyclosporine) [cytosol] -> ADP [cytosol] + H+ [cytosol] + Pi [cytosol] + AM1c9 (cyclosporine) [extracellular]. efflux of AM1c9-cyclosporine into bile, no gene assigned. PMID 8361996, 8595701, 3276417, 1788988. Closed in the default model.
- AM1c9 (cyclosporine) [cytosol] -> AM1c9 (cyclosporine) [extracellular]. efflux of AM1c9-cyclosporine into hepatic vein, no gene assigned. PMID 8361996, 8595701, 3276417, 1788988. Closed in the default model.
- H+ + NADPH + O2 + cyclosporine -> H2O + NADP+ + AM1c (cyclosporine) in the endoplasmic reticulum. oxidation of cyclosporine to AM1c in hepatocytes, no gene assigned. PMID 8361996, 2568911, 10503812. Closed in the default model.
- UDP-glucuronate + AM1c (cyclosporine) -> H+ + UDP + AM1c-glucuronide (cyclosporine) in the endoplasmic reticulum. glucuronidation of AM1c in hepatocytes, no gene assigned. PMID 8361996. Closed in the default model.
- AM1c (cyclosporine) [endoplasmic reticulum] -> AM1c (cyclosporine) [cytosol]. AM1CCSitr, no gene assigned. Closed in the default model.
- ATP [cytosol] + H2O [cytosol] + AM1c (cyclosporine) [cytosol] -> ADP [cytosol] + H+ [cytosol] + Pi [cytosol] + AM1c (cyclosporine) [extracellular]. efflux of AM1c-cyclosporine into bile, no gene assigned. PMID 8361996, 8595701, 3276417, 1788988. Closed in the default model.
- AM1c (cyclosporine) [cytosol] -> AM1c (cyclosporine) [extracellular]. efflux of AM1c-cyclosporine into hepatic vein, no gene assigned. PMID 8361996, 8595701, 3276417, 1788988. Closed in the default model.
- H+ + NADPH + O2 + cyclosporine -> H2O + NADP+ + AM1 (cyclosporine) in the endoplasmic reticulum. oxidation of cyclosporine to AM1 in hepatocytes (EC 1.14.13.-, 1.14.14.1), encoded by CYP3A5 or CYP3A4. PMID 8361996, 2568911, 10503812.
- AM1 (cyclosporine) [endoplasmic reticulum] -> AM1 (cyclosporine) [cytosol]. AM1CSAitr, no gene assigned. Closed in the default model.
- AM1 (cyclosporine) [cytosol] -> AM1 (cyclosporine) [extracellular]. efflux of AM1 (cyclosporine) into portal blood, no gene assigned. PMID 8849485, 1389941, 8361996, 8595701. Closed in the default model.
- ATP [cytosol] + H2O [cytosol] + AM1 (cyclosporine) [cytosol] -> ADP [cytosol] + H+ [cytosol] + Pi [cytosol] + AM1 (cyclosporine) [extracellular]. efflux of AM1-cyclosporine into bile, no gene assigned. PMID 8361996, 8595701, 3276417, 1788988. Closed in the default model.
- H+ + SAH + AM9 (cyclosporine) -> SAM + AM4N9 (cyclosporine) in the cytosol. demethylation of AM9 to AM4N9 in hepatocytes, no gene assigned. PMID 8361996, 2568911, 10503812.
- AM4N9 (cyclosporine) [cytosol] <-> AM4N9 (cyclosporine) [extracellular]. efflux of AM4N9-cyclosporine into hepatic vein, no gene assigned. PMID 8361996, 8595701, 3276417, 1788988.
- ATP [cytosol] + H2O [cytosol] + AM4N9 (cyclosporine) [cytosol] -> ADP [cytosol] + H+ [cytosol] + Pi [cytosol] + AM4N9 (cyclosporine) [extracellular]. efflux of AM4N9-cyclosporine into bile, no gene assigned. PMID 8361996, 8595701, 3276417, 1788988. Closed in the default model.
- H+ + NADPH + O2 + AM4N (cyclosporine) -> H2O + NADP+ + AM4N9 (cyclosporine) in the endoplasmic reticulum. oxidation of AM4N to AM4N9 in hepatocytes, no gene assigned. PMID 8361996, 2568911, 10503812. Closed in the default model.
- AM4N9 (cyclosporine) [endoplasmic reticulum] -> AM4N9 (cyclosporine) [cytosol]. AM4N9CSitr, no gene assigned. Closed in the default model.
- H+ + SAH + cyclosporine -> SAM + AM4N (cyclosporine) in the cytosol. demethylation of cyclosporine to AM4N in hepatocytes, no gene assigned. PMID 8361996, 2568911, 10503812. Closed in the default model.
- ATP [cytosol] + H2O [cytosol] + AM4N (cyclosporine) [cytosol] -> ADP [cytosol] + H+ [cytosol] + Pi [cytosol] + AM4N (cyclosporine) [extracellular]. efflux of AM4N-cyclosporine into bile, no gene assigned. PMID 8361996, 8595701, 3276417, 1788988. Closed in the default model.
- AM4N (cyclosporine) [cytosol] -> AM4N (cyclosporine) [extracellular]. efflux of AM4N (cyclosporine) into portal blood, no gene assigned. PMID 8849485, 1389941, 8361996, 8595701. Closed in the default model.
- AM4N (cyclosporine) [cytosol] -> AM4N (cyclosporine) [endoplasmic reticulum]. AM4NCSitr, no gene assigned. Closed in the default model.
- H+ + NADPH + O2 + cyclosporine -> H2O + NADP+ + AM9 (cyclosporine) in the endoplasmic reticulum. oxidation of cyclosporine to AM9 in hepatocytes (EC 1.14.13.-, 1.14.14.1), encoded by CYP3A5 or CYP3A4. PMID 8361996, 2568911, 10503812.
- AM9 (cyclosporine) [endoplasmic reticulum] <-> AM9 (cyclosporine) [cytosol]. AM9CSAitr, no gene assigned.
- ATP [cytosol] + H2O [cytosol] + AM9 (cyclosporine) [cytosol] -> ADP [cytosol] + H+ [cytosol] + Pi [cytosol] + AM9 (cyclosporine) [extracellular]. efflux of AM9-cyclosporine into bile, no gene assigned. PMID 8361996, 8595701, 3276417, 1788988. Closed in the default model.
- AM9 (cyclosporine) [cytosol] -> AM9 (cyclosporine) [extracellular]. efflux of AM9 (cyclosporine) into portal blood, no gene assigned. PMID 8849485, 1389941, 8361996, 8595701. Closed in the default model.
- H+ [extracellular] + atorvastatin-acid [extracellular] <-> H+ [cytosol] + atorvastatin-acid [cytosol]. uptake of atorvastatin by enterocytes by MCT1, encoded by SLC16A1. PMID 10751037, 14695265, 9639576.
- ATP [cytosol] + H2O [cytosol] + atorvastatin-acid [cytosol] -> ADP [cytosol] + H+ [cytosol] + Pi [cytosol] + atorvastatin-acid [extracellular]. efflux of atorvastatin acid by P-gp from the enterocytes into lumen (EC 3.6.3.44), encoded by ABCB1. PMID 10751037, 15616150. Closed in the default model.
- HCO3- [cytosol] + atorvastatin-acid [extracellular] -> HCO3- [extracellular] + atorvastatin-acid [cytosol]. uptake of atorvastatin by enterocytes, encoded by SLCO2B1. Closed in the default model.
- ATP + atorvastatin-acid -> AMP + PPi + atorvastatin-lactone in the cytosol. lactonization of atorvastatin in hepatocytes, no gene assigned. PMID 11038166, 14531725, 11950779. Closed in the default model.
- H2O + atorvastatin-lactone -> H+ + atorvastatin-acid in the cytosol. conversion of lactone to acid form of atorvastatin in hepatocytes (EC 3.1.1.2), encoded by PON3. PMID 11038166, 14531725, 11950779. Closed in the default model.
- atorvastatin-acid [cytosol] <-> atorvastatin-acid [endoplasmic reticulum]. ATVACIDitr, no gene assigned.
- UDP-glucuronate + atorvastatin-acid -> UDP + atorvastatin-acyl-glucuronide / G2 in the endoplasmic reticulum. glucuronidation of atorvastatin to atorvastatin acyl glucuronide (G2) in hepatocytes (EC 2.4.1.17), encoded by UGT2B7 or UGT1A1 or UGT1A8 or UGT1A3 or UGT1A4. PMID 17470524. Closed in the default model.
- atorvastatin-acyl-glucuronide / G2 -> glucuronate + atorvastatin-lactone in the endoplasmic reticulum. spontaneous conversion of glucuronide (G2) to lactone form of atorvastatin, no gene assigned. PMID 17470524. Closed in the default model.
- UDP-glucuronate + atorvastatin-lactone -> H+ + UDP + atorvastatin-lactone-ether-glucuronide / G3 in the endoplasmic reticulum. glucuronidation of atorvastatin lactone to atorvastain lactone ether glucuronide (G3) in hepatocytes (EC 2.4.1.17), encoded by UGT2B7 or UGT1A1 or UGT1A8 or UGT1A3 or UGT1A4. PMID 17470524. Closed in the default model.
- H2O + atorvastatin-lactone-ether-glucuronide / G3 -> glucuronate + atorvastatin-lactone in the endoplasmic reticulum. spontaneous conversion of atorvastain lactone ether glucuronide (G3) to atorvastatin-lactone in hepatocytes, no gene assigned. PMID 17470524. Closed in the default model.
- atorvastatin-lactone [cytosol] <-> atorvastatin-lactone [endoplasmic reticulum]. ATVLACitr, no gene assigned.
- 2 UDP-glucuronate + atorvastatin-acid -> 2 H+ + 2 UDP + atorvastatin-ether-glucuronide -G1 in the endoplasmic reticulum. glucuronidation of atorvastatin to atorvastatin ether glucuronide (G1) in hepatocytes (EC 2.4.1.17), encoded by UGT1A9 or UGT1A3 or UGT1A4. PMID 17470524. Closed in the default model.
- 2 H2O + atorvastatin-ether-glucuronide -G1 -> 2 glucuronate + atorvastatin-acid in the endoplasmic reticulum. spontaneous conversion of atorvastatin ether glucuronide (G1) to atorvastatin-acid, no gene assigned. PMID 17470524. Closed in the default model.
- atorvastatin-lactone [extracellular] <-> atorvastatin-lactone [cytosol]. passive diffusion of atorvastatin lactone into hepatocytes, no gene assigned. PMID 21710988, 14531725.
- ATP [cytosol] + H2O [cytosol] + atorvastatin-lactone [cytosol] -> ADP [cytosol] + H+ [cytosol] + Pi [cytosol] + atorvastatin-lactone [extracellular]. efflux of atorvastatin lactone by P-gp from the enterocytes into lumen (EC 3.6.3.44), encoded by ABCB1. PMID 15616150. Closed in the default model.
- HCO3- [cytosol] + atorvastatin-lactone [extracellular] -> HCO3- [extracellular] + atorvastatin-lactone [cytosol]. uptake of atorvastatin-lactone into hepatocytes, encoded by SLCO1B1 or SLCO2B1. Closed in the default model.
- atorvastatin-acid [extracellular] -> atorvastatin-acid [cytosol]. passive diffusion of atorvastatin into enterocytes, no gene assigned. PMID 21710988, 14531725. Closed in the default model.
- ATP [cytosol] + H2O [cytosol] + carboxy-gliclazide [cytosol] -> ADP [cytosol] + H+ [cytosol] + Pi [cytosol] + carboxy-gliclazide [extracellular]. excretion of carboxy-gliclazide into bile, no gene assigned. PMID 1794262. Closed in the default model.
- O2 + Methyl-hydroxy-gliclazide -> H+ + H2O + carboxy-gliclazide in the endoplasmic reticulum. oxidation of methyl-hydroxy-gliclazide to carboxy-gliclazide in hepatocytes, no gene assigned. PMID 18204476, 1794262, 17517049, 8825191, 3984386. Closed in the default model.
- carboxy-gliclazide [endoplasmic reticulum] -> carboxy-gliclazide [cytosol]. CRGLZitr, no gene assigned. Closed in the default model.